Vitamin B12 and protoheme metabolism in an organism or community that the file does not name
Subsystem of SRR9220613.asm1 (Gibbons-Lab/2021_microbiome_course_data), a genome-scale metabolic model of an organism or community that the file does not name. It holds 3 reactions and 2 genes.
The model file names no subsystems; reactions are grouped by the subsystem or pathway that their identifiers have in BiGG, VMH, KEGG or MetaCyc, so a group may be only a fragment of its pathway.

1. GDOCBIK
   Adenosyl cobinamide + GTP ⇌ Adenosyl cobinamide phosphate + GDP + H+  (cytosol)
   Genes: k141_21_571

2. SAMU3
   S-Adenosyl-L-methionine + 7 H+ + Uroporphyrinogen III → S-Adenosyl-L-homocysteine + Precorrin-1  (cytosol)
   Genes: k141_9_39

3. ALMPC
   S-Adenosyl-L-methionine + Precorrin-1 → S-Adenosyl-L-homocysteine + Dihydrosirohydrochlorin + 8 H+  (cytosol)
   Genes: k141_9_39

Genes: k141_9_39, k141_21_571